One subsystem of Salmonella_enterica_subsp._enterica_serovar_Typhimurium_str._LT2_SEED_model (yw595/SEED), a genome-scale metabolic model of Salmonella enterica subsp. enterica serovar Typhimurium str. LT2: 50 reactions and 36 genes.
The model file names no subsystems; reactions are grouped by the subsystem or pathway that their identifiers have in BiGG, VMH, KEGG or MetaCyc, so a group may be only a fragment of its pathway.

1. precorrin-6Y:NADP+ oxidoreductase, EC 1.3.1.54
   NADP + Precorrin 6B ⇌ NADPH + H+ + Precorrin 6A  (cytosol)
   Genes: peg.2148

2. Precorrin 5 <=> Precorrin 6X, EC 2.1.1.152
   H2O + S-Adenosyl-L-methionine + Precorrin 5 ⇌ S-Adenosyl-homocysteine + Acetate + 2 H+ + Precorrin 6A  (cytosol)
   Genes: AUTOCOMPLETION

3. rxn07588, EC 2.1.1.-, 2.1.1.132
   S-Adenosyl-L-methionine + Cobalt-precorrin 6B ⇌ S-Adenosyl-homocysteine + H+ + Cobalt-precorrin 7  (cytosol)
   Genes: peg.2153

4. cobalt-precorrin-4 methyltransferase, EC 2.1.1.133
   S-Adenosyl-L-methionine + Cobalt-precorrin 4 ⇌ S-Adenosyl-homocysteine + Cobalt-precorrin 5  (cytosol)
   Genes: peg.2151

5. S-Adenosyl-L-methionine:precorrin-4 C20-methyltransferase, EC 2.1.1.130
   S-Adenosyl-L-methionine + H+ + Precorrin 2 ⇌ S-Adenosyl-homocysteine + Precorrin 3A  (cytosol)
   Genes: peg.2146

6. rxn07589, EC 2.1.1.196
   S-Adenosyl-L-methionine + Cobalt-precorrin 7 ⇌ CO2 + S-Adenosyl-homocysteine + Cobalt-precorrin 8  (cytosol)
   Genes: peg.2152

7. S-Adenosyl-L-methionine:precorrin-3B C17-methyltransferase, EC 2.1.1.131
   S-Adenosyl-L-methionine + Precorrin 3B ⇌ S-Adenosyl-homocysteine + 2 H+ + Precorrin 4  (cytosol)
   Genes: peg.2149

8. rxn07587, EC 2.1.1.195
   S-Adenosyl-L-methionine + Cobalt-precorrin 5B ⇌ S-Adenosyl-homocysteine + H+ + Cobalt-precorrin 6  (cytosol)
   Genes: peg.2154

9. S-Adenosyl-L-methionine:1-precorrin-6Y C5,15-methyltransferase, EC 2.1.1.132
   2 S-Adenosyl-L-methionine + Precorrin 6B ⇌ CO2 + 2 S-Adenosyl-homocysteine + 2 H+ + Precorrin 8  (cytosol)
   Genes: peg.2152 and peg.2153

10. S-adenosyl-L-methionine:precorrin-4 C11 methyltransferase, EC 2.1.1.133
   S-Adenosyl-L-methionine + Precorrin 4 ⇌ S-Adenosyl-homocysteine + H+ + Precorrin 5  (cytosol)
   Genes: peg.2151

11. precorrin-3B C17-methyltransferase, EC 2.1.1.131
   S-Adenosyl-L-methionine + Cobalt-precorrin 3 ⇌ S-Adenosyl-homocysteine + H+ + Cobalt-precorrin 4  (cytosol)
   Genes: peg.2149

12. S-Adenosyl-L-methionine:uroporphyrin-III C-methyltransferase, EC 2.1.1.107
   2 S-Adenosyl-L-methionine + UroporphyrinogenIII ⇌ 2 S-Adenosyl-homocysteine + 2 H+ + Precorrin 2  (cytosol)
   Genes: peg.3675

13. S-Adenosyl-L-methionine:uroporphyrin-III C-methyltransferase, EC 1.3.1.76
   NAD + Precorrin 2 ⇌ NADH + H+ + Sirohydrochlorin  (cytosol)
   Genes: (peg.3675) or (peg.3675)

14. S-Adenosyl-L-methionine:uroporphyrin-III C-methyltransferase, EC 4.99.1.4
   2 H+ + Siroheme ⇌ Sirohydrochlorin + Fe2+  (cytosol)
   Genes: peg.3675

15. sirohydrochlorin cobalt-lyase, EC 4.99.1.3
   2 H+ + Co2+ + Sirohydrochlorin ⇌ Cobalt-precorrin 2  (cytosol)
   Genes: peg.2147

16. Fe(II):oxygen oxidoreductase, EC 1.16.3.1
   O2 + 4 H+ + 4 Fe2+ ⇌ 2 H2O + 4 fe3  (cytosol)
   Genes: peg.865

17. Protoporphyrin ferro-lyase, EC 4.99.1.1
   Protoporphyrin + Fe2+ ⇌ Heme + 2 H+  (cytosol)
   Genes: peg.523

18. Heme O synthase, EC 2.5.1.-
   H2O + Heme + Farnesyldiphosphate ⇌ PPi + hemeO  (cytosol)
   Genes: peg.469

19. Precorrin 8X 11,12-methylmutase, EC 5.4.1.2
   H+ + Precorrin 8 ⇌ Hydrogenobyrinate  (cytosol)
   Genes: peg.2155

20. precorrin-6A reductase, EC 1.3.1.54
   NADPH + H+ + Cobalt-precorrin 6 ⇌ NADP + Cobalt-precorrin 6B  (cytosol)
   Genes: peg.2148

21. precorrin-8X methylmutase, EC 5.4.1.2
   Cobalt-precorrin 8 ⇌ Cobyrinate  (cytosol)
   Genes: peg.2155

22. rxn06979, EC 6.3.1.-
   2 H2O + 2 ATP + 2 L-Glutamine + Cobyrinate ⇌ 2 ADP + 2 Phosphate + 2 L-Glutamate + 2 H+ + Cob(II)yrinate diamide  (cytosol)
   Genes: peg.2157

23. L-Glutamate:tRNA(Glu) ligase (AMP-forming), EC 6.1.1.24
   ATP + L-Glutamate + H+ + tRNA-Glu → PPi + AMP + L-Glutamyl-tRNA-Glu  (cytosol)
   Genes: peg.2555

24. L-glutamate-semialdehyde: NADP+, EC 1.2.1.70
   NADPH + H+ + L-Glutamyl-tRNA-Glu ⇌ NADP + L-Glutamate1-semialdehyde + tRNA-Glu  (cytosol)
   Genes: peg.1872

25. (S)-4-Amino-5-oxopentanoate 4,5-aminomutase, EC 5.4.3.8
   5-Aminolevulinate ⇌ L-Glutamate1-semialdehyde  (cytosol)
   Genes: peg.214

26. adenosylcobyric acid synthase (glutamine-hydrolysing), EC 6.3.5.10
   4 H2O + 4 ATP + 4 L-Glutamine + Adenosyl cobyrinate diamide ⇌ 4 ADP + 4 Phosphate + 4 L-Glutamate + 4 H+ + Adenosylcobyric acid  (cytosol)
   Genes: peg.2141

27. adenosylcobyric acid:(R)-1-aminopropan-2-ol ligase (ADP-forming), EC 6.3.1.10
   ATP + 1-Aminopropan-2-ol + Adenosylcobyric acid ⇌ ADP + Phosphate + H+ + Adenosyl cobinamide  (cytosol)
   Genes: peg.2156

28. Adenosyl cobinamide kinase, EC 2.7.1.156
   ATP + Adenosyl cobinamide ⇌ ADP + H+ + Adenosyl cobinamide phosphate  (cytosol)
   Genes: peg.2140

29. adenosylcobyric acid:(R)-1-aminopropan-2-yl phosphate ligase, EC 6.3.1.10
   ATP + (R)-1-Aminopropan-2-yl phosphate + Adenosylcobyric acid ⇌ ADP + Phosphate + 2 H+ + Adenosyl cobinamide phosphate  (cytosol)
   Genes: peg.2156

30. rxn04413, EC 2.7.1.156
   GTP + Adenosyl cobinamide ⇌ GDP + H+ + Adenosyl cobinamide phosphate  (cytosol)
   Genes: peg.2140

31. Adenosyl cobinamide phosphate guanyltransferase, EC 2.7.7.62
   GTP + H+ + Adenosyl cobinamide phosphate ⇌ PPi + Adenosylcobinamide-GDP  (cytosol)
   Genes: peg.2140

32. Adenosylcobalamin 5'-phosphate synthase, EC 2.7.8.26
   alpha-Ribazole + Adenosylcobinamide-GDP ⇌ GMP + Calomide  (cytosol)
   Genes: peg.2139

33. cob(I)alamin adenosyltransferase, EC 2.5.1.17
   ATP + Cbl ⇌ Calomide + Triphosphate  (cytosol)
   Genes: (peg.2172) or (peg.1815)

34. ATP:cobinamide Cobeta-adenosyltransferase, EC 2.5.1.17
   ATP + Cobinamide ⇌ Triphosphate + Adenosyl cobinamide  (cytosol)
   Genes: (peg.2172) or (peg.1815)

35. ATP:cob(I)yrinic acid-a,c-diamide Cobeta-adenosyltransferase, EC 2.5.1.17
   ATP + Cob(I)yrinate diamide ⇌ Triphosphate + Adenosyl cobyrinate diamide  (cytosol)
   Genes: (peg.2172) or (peg.1815)

36. cobaltochelatase, EC 6.6.1.2
   H2O + ATP + Co2+ + Hydrogenobyrinate diamide ⇌ ADP + Phosphate + 2 H+ + Cob(II)yrinate diamide  (cytosol)
   Genes: AUTOCOMPLETION

37. cob(II)yrinic acid-a,c-diamide:FMN oxidoreductase, EC 1.16.8.1
   FMNH2 + 2 Cob(II)yrinate diamide ⇌ FMN + 2 H+ + 2 Cob(I)yrinate diamide  (cytosol)
   Genes: AUTOCOMPLETION

38. rxn07586, EC 3.7.1.12
   H2O + Cobalt-precorrin 5 ⇌ H+ + Acetaldehyde + Cobalt-precorrin 5B  (cytosol)
   Genes: peg.2150

39. NADH:cob(II)alamin oxidoreductase, EC 1.16.1.4
   NAD + H+ + 2 Cbl ⇌ NADH + 2 Vitamin B12r  (cytosol)
   Genes: peg.2175

40. Nicotinate-nucleotide:dimethylbenzimidazole, EC 2.4.2.21
   Nicotinate ribonucleotide + Dimethylbenzimidazole ⇌ H+ + Niacin + alpha-Ribazole 5'-phosphate  (cytosol)
   Genes: peg.2138

41. alpha-ribazole 5-phosphate phosphatase, EC 3.1.3.73
   H2O + alpha-Ribazole 5'-phosphate → Phosphate + H+ + alpha-Ribazole  (cytosol)
   Genes: peg.679

42. 5-Aminolevulinate hydro-lyase(adding 5-aminolevulinate and, EC 4.2.1.24
   2 5-Aminolevulinate → 2 H2O + H+ + Porphobilinogen  (cytosol)
   Genes: peg.394

43. Porphobilinogen ammonia-lyase (polymerizing), EC 4.3.1.8
   H2O + 4 Porphobilinogen → 4 NH3 + Hydroxymethylbilane  (cytosol)
   Genes: peg.4155

44. Hydroxymethylbilane hydro-lyase(cyclizing), EC 4.2.1.75
   Hydroxymethylbilane ⇌ H2O + UroporphyrinogenIII  (cytosol)
   Genes: peg.4154

45. Uroporphyrinogen-III carboxy-lyase, EC 4.1.1.37
   4 H+ + UroporphyrinogenIII ⇌ 4 CO2 + CoproporphyrinogenIII  (cytosol)
   Genes: peg.4381

46. Coproporphyrinogen:oxygen oxidoreductase(decarboxylating), EC 1.3.3.3
   O2 + 2 H+ + CoproporphyrinogenIII ⇌ 2 H2O + 2 CO2 + ProtoporphyrinogenIX  (cytosol)
   Genes: peg.2589

47. coproporphyrinogen-III:S-adenosyl-L-methionine, EC 1.3.99.22
   2 S-Adenosyl-L-methionine + CoproporphyrinogenIII ⇌ 2 CO2 + 2 L-Methionine + ProtoporphyrinogenIX + 2 5'-Deoxyadenosine  (cytosol)
   Genes: peg.4219

48. rxn04386, EC 2.7.1.-, 2.7.1.177
   L-Threonine → L-Threonine phosphate  (cytosol)
   Genes: peg.2180

49. L-threonine-O-3-phosphate carboxy-lyase, EC 4.1.1.81
   H+ + L-Threonine phosphate → CO2 + (R)-1-Aminopropan-2-yl phosphate  (cytosol)
   Genes: peg.680

50. Uroporphyrinogen I carboxy-lyase, EC 4.1.1.37
   4 H+ + UroporphyrinogenI ⇌ 4 CO2 + CoproporphyrinogenI  (cytosol)
   Genes: peg.4381

Genes: peg.469, peg.2148, peg.2140, peg.2150, peg.2156, peg.3675, peg.679, peg.865, peg.680, peg.2157, peg.2153, peg.4381, peg.2151, peg.4155, peg.2175, peg.2146, peg.2152, peg.2138, peg.1872, peg.2555, peg.2155, peg.2147, peg.523, peg.2149, peg.2172, peg.1815, peg.2154, peg.2139, peg.394, peg.4154, peg.2141, peg.2180, peg.2589, peg.4219, peg.214, AUTOCOMPLETION

Subsystem: Porphyrin and chlorophyll metabolism